Path2Models BMID000000141978: Lipoic acid metabolism
Organism: Rickettsia akari (strain Hartford)
4 reactions and 2 genes.
The model assigns no subsystems; reactions are grouped by the KEGG pathway of their KEGG reaction, so a group may be only a fragment of its pathway. Arrows are two-way because the pipeline did not curate directions.

1. protein N6-(octanoyl)lysine:sulfur sulfurtransferase, EC 2.8.1.8
   2 5'-deoxyadenosine + 2 L-methionine zwitterion + a [lipoyl-carrier protein] N6-lipoyl-L-lysine ⇌ 2 S-adenosyl-L-methionine + Protein N6-(octanoyl)lysine + 2 a sulfur acceptor  (intracellular)
   Genes: A1C_05775
   KEGG R07767

2. octanoyl-[acp]:protein N6-octanoyltransferase, EC 2.3.1.181
   apoprotein + octanoyl-[acyl-carrier protein] ⇌ Protein N6-(octanoyl)lysine + holo-[acyl-carrier protein]  (intracellular)
   Genes: A1C_06785
   KEGG R07766

3. lipoyl-[acp]:protein N6-lipoyltransferase, EC 2.3.1.181
   holo-[acyl-carrier protein] + a [lipoyl-carrier protein] N6-lipoyl-L-lysine ⇌ Lipoyl-[acp] + apoprotein  (intracellular)
   Genes: A1C_06785
   KEGG R07769

4. octanoyl-[acp]:sulfur sulfurtransferase, EC 2.8.1.8
   2 5'-deoxyadenosine + 2 L-methionine zwitterion + Lipoyl-[acp] ⇌ 2 S-adenosyl-L-methionine + 2 a sulfur acceptor + octanoyl-[acyl-carrier protein]  (intracellular)
   Genes: A1C_05775
   KEGG R07768

Genes: A1C_05775, A1C_06785